KBase model GCF_000982715.1: Exchange and demand reactions
Organism: Rhodococcus aetherivorans
106 reactions.

Boundary reactions, extracellular space, leaves the system: Gly-Gln; Amylotriose; BET; Gly-Cys; GABA; Cytosine; D-Mannitol; L-methionine R-oxide; Sulfoacetate; hexanesulfonate; Gly-Met; Taurine; Maltohexaose; L-Cysteate; gly-asp-L; Vitamin B12; N-Acetyl-D-glucosamine; Gly-Phe; Thyminose; Glycerol-3-phosphate; Isethionate; D-Methionine; Sorbitol; Hg2+; Sucrose; Maltose; Nitrite; MOPS; Ala-His; Uracil; Ursin; Cys-Gly; H2S2O3; L-Glutamine; Ala-Gln; L-Valine; Cd2+; Cbl; L-alanylglycine; Ala-Leu; BIOT; L-Methionine S-oxide; GLUM; L-Arabinose; Pb; L-Methionine; Arsenate; CO2; Vitamin B12r; Gly-Tyr; ala-L-asp-L; Gly-Leu; methanesulfonate; ala-L-glu-L; L-Lysine; Nitrate; gly-glu-L; met-L-ala-L; L-Tyrosine; L-Tryptophan; D-Galactonate; Aminoethanol; L-Leucine; 4-Hydroxy-benzylalcohol; D-Ribose; Arsenite; gly-pro-L; PPi; TRHL; L-Proline; ethanesulfonate; Salicin; L-Isoleucine; Dulcose; D-Mannose; L-Phenylalanine; L-Lactate; HYXN; butanesulfonate; Choline; Urea; ala-L-Thr-L; Fe(III)dicitrate; gly-asn-L; Citrate; D-Fructose.
Boundary reactions, extracellular space, both ways: Ca2+; O2; H+; Sulfate; Mn2+; Cl-; fe3; K+; Co2+; Phosphate; Cu2+; Zn2+; Mg; D-Glucose; NH3; Na+; H2O.
Boundary reactions, cytosol, leaves the system: Biomass; glycogen(n-1); S-Adenosyl-4-methylthio-2-oxobutanoate.